One carbon pool by folate in Saccharomyces cerevisiae S288C
Subsystem of iFF708 (Sophlechim/Modelagem-in-silico-de-plataformas-microbianas-em-escala-gen-mica), a genome-scale metabolic model of Saccharomyces cerevisiae S288C. It holds 9 reactions and 5 genes.

- 5,10-methylenetetrahydrofolate_C20H23N7O6 + NAD(+)_C21H27N7O14P2 => NADH_C21H29N7O14P2 + 5,10-methenyltetrahydrofolate_C20H21N7O6 in the cytosol. Methylenetetrahydrofolate dehydrogenase [NAD+] (EC 1.5.1.15), encoded by MTD1.
- NADP(+)_C21H28N7O17P3 + 5,10-methylenetetrahydrofolate_C20H23N7O6 <=> NADPH_C21H30N7O17P3 + 5,10-methenyltetrahydrofolate_C20H21N7O6 in the cytosol. Methylenetetrahydrofolate dehydrogenase (EC 1.5.1.5), encoded by ADE3.
- 5,10-methenyltetrahydrofolate_C20H21N7O6 <=> 10-formyltetrahydrofolate_C20H23N7O7 in the cytosol. Methenyltetrahydrofolate cyclohydrolase (EC 3.5.4.9), encoded by ADE3.
- formate_CH2O2 + ATP_C10H16N5O13P3 + tetrahydrofolate_C19H23N7O6 => phosphate_H3O4P + 10-formyltetrahydrofolate_C20H23N7O7 + ADP_C10H15N5O10P2 in the cytosol. Formyltetrahydrofolate synthetase (EC 6.3.4.3), encoded by ADE3.
- formate_CH2O2 + ATP_C10H16N5O13P3 + tetrahydrofolate_C19H23N7O6 => phosphate_H3O4P + ADP_C10H15N5O10P2 + 10-formyltetrahydrofolate_C20H23N7O7 in the mitochondrion. Formyltetrahydrofolate synthetase (EC 6.3.4.3), encoded by MIS1.
- 5,10-methenyltetrahydrofolate_C20H21N7O6 <=> 10-formyltetrahydrofolate_C20H23N7O7 in the mitochondrion. Methenyltetrahydrofolate cyclohydrolase (EC 3.5.4.9), encoded by MIS1.
- 5,10-methylenetetrahydrofolate_C20H23N7O6 + NADP(+)_C21H28N7O17P3 <=> NADPH_C21H30N7O17P3 + 5,10-methenyltetrahydrofolate_C20H21N7O6 in the mitochondrion. Methylenetetrahydrofolate dehydrogenase (EC 1.5.1.5), encoded by MIS1.
- 5,10-methylenetetrahydrofolate_C20H23N7O6 + NADPH_C21H30N7O17P3 => 5-methyltetrahydrofolate_C20H25N7O6 + NADP(+)_C21H28N7O17P3 in the mitochondrion. Methylenetetrahydrofolate reductase 2 (EC 1.5.1.20), encoded by MET13.
- 5,10-methylenetetrahydrofolate_C20H23N7O6 + NADPH_C21H30N7O17P3 => 5-methyltetrahydrofolate_C20H25N7O6 + NADP(+)_C21H28N7O17P3 in the mitochondrion. Methylenetetrahydrofolate reductase 1 (EC 1.5.1.20), encoded by MET12.